Novobiocin biosynthesis in Helicobacter pylori (strain PeCan4)
Subsystem of Path2Models BMID000000140440, a genome-scale metabolic model of Helicobacter pylori (strain PeCan4). It holds 2 reactions and 3 genes.
The model assigns no subsystems; reactions are grouped by the KEGG pathway of their KEGG reaction, so a group may be only a fragment of its pathway. Arrows are two-way because the pipeline did not curate directions.

1. Prephenate:NAD+ oxidoreductase(decarboxylating), EC 1.3.1.12, 1.3.1.43, 1.3.1.52
   prephenate + NAD(+) ⇌ NADH(2-) + CO(2) + 3-(4-hydroxyphenyl)pyruvate  (intracellular)
   Genes: HPPC_06810 or MetaCyc_GH9T_1343_MONOMER

2. L-tyrosine:2-oxoglutarate aminotransferase, EC 2.6.1.1, 2.6.1.5, 2.6.1.57, 2.6.1.9
   2-oxoglutarate + L-tyrosine zwitterion ⇌ 3-(4-hydroxyphenyl)pyruvate + L-glutamate  (intracellular)
   Genes: HPPC_03440

Genes: HPPC_06810, MetaCyc_GH9T_1343_MONOMER, HPPC_03440